Pyrimidine metabolism in Bradyrhizobium oligotrophicum S58
Subsystem of Path2Models BMID000000142600, a genome-scale metabolic model of Bradyrhizobium oligotrophicum S58. It holds 48 reactions and 45 genes.
The model assigns no subsystems; reactions are grouped by the KEGG pathway of their KEGG reaction, so a group may be only a fragment of its pathway. Arrows are two-way because the pipeline did not curate directions.

1. ATP:UMP phosphotransferase (MNXR56029_i), EC 2.7.4.14, 2.7.4.22, 2.7.4.25, 2.7.4.4
   UDP + ADP ⇌ ATP + UMP(2-)  (intracellular)
   Genes: pyrH [S58_34540] or cmk [S58_01040]

2. UMP:diphosphate phospho-alpha-D-ribosyltransferase (MNXR56037_i), EC 2.4.2.9
   uracil + 5-phosphoribosyl diphosphate ⇌ diphosphate(3-) + UMP(2-)  (intracellular)
   Genes: upp [S58_36760] or upp [S58_57570]

3. Orotidine-5'-phosphate:diphosphate phospho-alpha-D-ribosyl-transferase (MNXR55810_i), EC 2.4.2.10
   orotate + 5-phosphoribosyl diphosphate ⇌ diphosphate(3-) + orotidine 5'-phosphate(3-)  (intracellular)
   Genes: pyrE [S58_68710]

4. orotidine-5'-phosphate carboxy-lyase (UMP-forming) (MNXR3967_i), EC 4.1.1.23
   H(+) + orotidine 5'-phosphate(3-) ⇌ CO(2) + UMP(2-)  (intracellular)
   Genes: pyrF [S58_01750]

5. Uridine 5'-monophosphate phosphohydrolase (MNXR3875_i), EC 3.1.3.1, 3.1.3.2, 3.1.3.25, 3.1.3.31, 3.1.3.5, 3.1.4.16
   H2O + UMP(2-) ⇌ uridine + phosphate  (intracellular)
   Genes: surE [S58_35990] or S58_RS26270 [S58_53620]

6. Cytidine aminohydrolase (MNXR1374_i), EC 3.5.4.5
   H(+) + H2O + cytidine ⇌ NH4(+) + uridine  (intracellular)
   Genes: S58_RS06170 [S58_12510]

7. CTP aminohydrolase (MNXR1476_i), EC 3.5.4.13
   H(+) + H2O + CTP(3-) ⇌ UTP (3-) + NH4(+)  (intracellular)
   Genes: S58_RS03405 [S58_06900]

8. UTP:ammonia ligase (ADP-forming) (MNXR1317_i), EC 6.3.4.2
   2 H(+) + CTP(3-) + ADP + phosphate ⇌ UTP (3-) + NH4(+) + ATP  (intracellular)
   Genes: S58_RS17280 [S58_35310]

9. dCTP aminohydrolase (MNXR1475_i), EC 3.5.4.13, 3.5.4.14
   H(+) + H2O + dCTP(3-) ⇌ NH4(+) + dUTP(3-)  (intracellular)
   Genes: S58_RS03405 [S58_06900]

10. dUTP nucleotidohydrolase (MNXR1816_i), EC 3.6.1.19, 3.6.1.23
   H2O + dUTP(3-) ⇌ H(+) + diphosphate(3-) + dUMP  (intracellular)
   Genes: dut [S58_00850] or rdgB [S58_01870]

11. ATP:dUMP phosphotransferase (MNXR56041_i), EC 2.7.4.14, 2.7.4.22, 2.7.4.25, 2.7.4.4, 2.7.4.9, 2.7.4.-
   dUDP + ADP ⇌ dUMP + ATP  (intracellular)
   Genes: tmk [S58_38720]

12. 5,10-Methylenetetrahydrofolate:dUMP C-methyltransferase (MNXR5095_i), EC 2.1.1.45
   (6R)-5,10-methylenetetrahydrofolate + dUMP ⇌ dTMP + dihydrofolate(2-)  (intracellular)
   Genes: S58_RS09950 [S58_20270]

13. ATP:dTMP phosphotransferase (MNXR55303_i), EC 2.7.4.12, 2.7.4.9
   dTDP + ADP ⇌ dTMP + ATP  (intracellular)
   Genes: tmk [S58_38720]

14. Thymidylate 5'-phosphohydrolase (MNXR3878_i), EC 3.1.3.35, 3.1.3.5
   H2O + dTMP ⇌ thymidine + phosphate  (intracellular)
   Genes: surE [S58_35990] or S58_RS26270 [S58_53620]

15. thymidine:phosphate deoxy-alpha-D-ribosyltransferase (MNXR5093_i), EC 2.4.2.2, 2.4.2.4
   thymidine + phosphate ⇌ thymine + 2-deoxy-alpha-D-ribose 1-phosphate(2-)  (intracellular)
   Genes: S58_RS23975 [S58_48960]

16. deoxyuridine:orthophosphate 2-deoxy-D-ribosyltransferase (MNXR1813_i), EC 2.4.2.1, 2.4.2.2, 2.4.2.23, 2.4.2.4
   2'-deoxyuridine + phosphate ⇌ uracil + 2-deoxy-alpha-D-ribose 1-phosphate(2-)  (intracellular)
   Genes: S58_RS23975 [S58_48960]

17. UTP:RNA uridylyltransferase (MNXR59158_i), EC 2.7.7.48, 2.7.7.52, 2.7.7.6
   diphosphate(3-) + A 3'-phosphopolynucleotide ⇌ UTP (3-) + A 3'-phosphopolynucleotide  (intracellular)
   Genes: rpoZ [S58_32730] or S58_RS22085 [S58_45140] or rpoC [S58_45470] or rpoB [S58_45480]

18. polyribonucleotide:phosphate uridylyltransferase (MNXR59153_i), EC 2.7.7.8
   UDP + A 3'-phosphopolynucleotide ⇌ A 3'-phosphopolynucleotide + phosphate  (intracellular)
   Genes: pnp [S58_00620]

19. CTP:RNA cytidylyltransferase (DNA-directed) (MNXR59157_i), EC 2.7.7.48, 2.7.7.6
   A 3'-phosphopolynucleotide + CTP(3-) ⇌ diphosphate(3-) + A 3'-phosphopolynucleotide  (intracellular)
   Genes: rpoZ [S58_32730] or S58_RS22085 [S58_45140] or rpoC [S58_45470] or rpoB [S58_45480]

20. polyribonucleotide:phosphate cytidylyltransferase (MNXR59155_i), EC 2.7.7.8
   CDP + A 3'-phosphopolynucleotide ⇌ A 3'-phosphopolynucleotide + phosphate  (intracellular)
   Genes: pnp [S58_00620]

21. Deoxycytidine triphosphate:DNA deoxynucleotidyltransferase (DNA-directed) (MNXR14584_i), EC 2.7.7.7
   diphosphate(3-) + DNA ⇌ dCTP(3-) + DNA  (intracellular)
   Genes: dnaN [S58_00030] or holA [S58_02030] or dnaQ [S58_02140] or S58_RS04115 [S58_08340] or dnaE [S58_34470] or S58_RS18945 [S58_38730] or S58_RS20360 [S58_41630] or S58_RS33605 [S58_68540] or polA [S58_68650]

22. ATP:dCDP phosphotransferase (MNXR55764_i), EC 2.7.4.6
   H(+) + ATP + dCDP ⇌ dCTP(3-) + ADP  (intracellular)
   Genes: ndk [S58_41580]

23. deoxythymidine triphosphate:DNA deoxynucleotidyltransferase (DNA-directed) (MNXR14585_i), EC 2.7.7.7
   diphosphate(3-) + DNA ⇌ dTTP(3-) + DNA  (intracellular)
   Genes: dnaN [S58_00030] or holA [S58_02030] or dnaQ [S58_02140] or S58_RS04115 [S58_08340] or dnaE [S58_34470] or S58_RS18945 [S58_38730] or S58_RS20360 [S58_41630] or S58_RS33605 [S58_68540] or polA [S58_68650]

24. ATP:dTDP phosphotransferase (MNXR55761_i), EC 2.7.4.6
   H(+) + dTDP + ATP ⇌ dTTP(3-) + ADP  (intracellular)
   Genes: ndk [S58_41580]

25. Uridine triphosphate pyrophosphohydrolase (MNXR3903_i), EC 3.1.3.31, 3.1.4.1, 3.6.1.19, 3.6.1.23, 3.6.1.8, 3.6.1.9
   H(+) + diphosphate(3-) + UMP(2-) ⇌ UTP (3-) + H2O  (intracellular)
   Genes: mazG [S58_38990] or rdgB [S58_01870]

26. ATP:UDP phosphotransferase (MNXR55759_i), EC 2.7.4.6
   H(+) + UDP + ATP ⇌ UTP (3-) + ADP  (intracellular)
   Genes: ndk [S58_41580]

27. UTP:L-glutamine amido-ligase (ADP-forming) (MNXR32700_i), EC 6.3.4.2
   2 H(+) + CTP(3-) + ADP + L-glutamate + phosphate ⇌ UTP (3-) + H2O + ATP + L-glutamine zwitterion  (intracellular)
   Genes: S58_RS17280 [S58_35310]

28. hydrogen-carbonate:L-glutamine amido-ligase (ADP-forming, carbamate-phosphorylating) (MNXR33037_i), EC 6.3.5.5
   H2O + 2 ATP + L-glutamine zwitterion + bicarbonate ⇌ 2 H(+) + carbamoyl phosphate(2-) + 2 ADP + L-glutamate + phosphate  (intracellular)
   Genes: carB [S58_13560] or carA [S58_13650]

29. carbamoyl-phosphate:L-aspartate carbamoyltransferase (MNXR856_i), EC 2.1.3.2
   H(+) + N-carbamoyl-L-aspartate(2-) + phosphate ⇌ carbamoyl phosphate(2-) + L-aspartate(1-)  (intracellular)
   Genes: S58_RS15880 [S58_32410]

30. CTP diphosphohydrolase (diphosphate-forming) (MNXR3899_i), EC 3.6.1.-, 3.6.1.19, 3.6.1.8
   H2O + CTP(3-) ⇌ H(+) + diphosphate(3-) + CMP  (intracellular)
   Genes: mazG [S58_38990]

31. ATP:dUDP phosphotransferase (MNXR55763_i), EC 2.7.4.6
   H(+) + ATP + dUDP ⇌ dUTP(3-) + ADP  (intracellular)
   Genes: ndk [S58_41580]

32. Deoxycytidine aminohydrolase (MNXR1478_i), EC 3.5.4.14, 3.5.4.5
   H(+) + H2O + 2'-deoxycytidine ⇌ NH4(+) + 2'-deoxyuridine  (intracellular)
   Genes: S58_RS06170 [S58_12510]

33. UDP-glucose glucophosphohydrolase (MNXR39729_i), EC 3.6.1.45, 3.6.1.8, 3.6.1.9
   H2O + UDP-D-glucose(2-) ⇌ 2 H(+) + UMP(2-) + alpha-D-glucose 1-phosphate(2-)  (intracellular)
   Genes: mazG [S58_38990]

34. (S)-dihydroorotate:fumarate oxidoreductase (MNXR9364_i), EC 1.3.98.1
   orotate + succinate(2-) ⇌ (S)-dihydroorotate + fumarate(2-)  (intracellular)
   Genes: S58_RS03505 [S58_07090]

35. (S)-dihydroorotate amidohydrolase (MNXR1576_i), EC 3.5.2.3
   H2O + (S)-dihydroorotate ⇌ H(+) + N-carbamoyl-L-aspartate(2-)  (intracellular)
   Genes: S58_RS15875 [S58_32400] or S58_RS21280 [S58_43480] or S58_RS26430 [S58_53950] or S58_RS26850 [S58_54820]

36. (S)-dihydroorotate:quinone oxidoreductase (MNXR59294_i), EC 1.3.5.2
   orotate + a quinol ⇌ a quinone + (S)-dihydroorotate  (intracellular)
   Genes: S58_RS03505 [S58_07090]

37. (S)-dihydroorotate:NAD+ oxidoreductase (MNXR5700_i), EC 1.3.1.14, 1.3.3.2, 1.3.99.11
   H(+) + NADH(2-) + orotate ⇌ (S)-dihydroorotate + NAD(+)  (intracellular)
   Genes: S58_RS03505 [S58_07090]

38. 5,6-Dihydrouracil amidohydrolase (MNXR1580_i), EC 3.5.2.2
   H2O + 5,6-dihydrouracil ⇌ H(+) + N-carbamoyl-beta-alaninate  (intracellular)
   Genes: hydA [S58_17220] or hydA [S58_57510]

39. ATP:CDP phosphotransferase (MNXR55760_i), EC 2.7.4.3, 2.7.4.6
   H(+) + CDP + ATP ⇌ CTP(3-) + ADP  (intracellular)
   Genes: ndk [S58_41580]

40. ATP:CMP phosphotransferase (MNXR55182_i), EC 2.7.4.14, 2.7.4.25, 2.7.4.3
   CDP + ADP ⇌ ATP + CMP  (intracellular)
   Genes: cmk [S58_01040]

41. Cytidine-5'-monophosphate phosphohydrolase (MNXR3877_i), EC 3.1.3.1, 3.1.3.2, 3.1.3.5
   H2O + CMP ⇌ cytidine + phosphate  (intracellular)
   Genes: surE [S58_35990] or S58_RS26270 [S58_53620]

42. 5,6-Dihydrothymine amidohydrolase (MNXR55230_i), EC 3.5.2.2
   H2O + 5,6-dihydrothymine ⇌ H(+) + 3-ureido-isobutyrate  (intracellular)
   Genes: hydA [S58_17220] or hydA [S58_57510]

43. 2'-Deoxyuridine 5'-diphosphate:oxidized-thioredoxin 2'-oxidoreductase (MNXR55892_i), EC 1.17.4.1
   thioredoxin + UDP ⇌ thioredoxin disulfide + H2O + dUDP  (intracellular)
   Genes: S58_RS17760 [S58_36340]

44. NADPH:oxidized-thioredoxin oxidoreductase (MNXR5117_i), EC 1.6.4.5, 1.8.1.9
   H(+) + thioredoxin disulfide + NADPH ⇌ thioredoxin + NADP(+)  (intracellular)
   Genes: S58_RS04015 [S58_08140] or trxB [S58_13520] or S58_RS12760 [S58_26060] or S58_RS29150 [S58_59510]

45. 2'-Deoxycytidine diphosphate:oxidized-thioredoxin 2'-oxidoreductase (MNXR55890_i), EC 1.17.4.1
   thioredoxin + CDP ⇌ thioredoxin disulfide + H2O + dCDP  (intracellular)
   Genes: S58_RS17760 [S58_36340]

46. ATP:dCMP phosphotransferase (MNXR55188_i), EC 2.7.4.14, 2.7.4.25, 2.7.4.-
   dCDP + ADP ⇌ dCMP(2-) + ATP  (intracellular)
   Genes: cmk [S58_01040]

47. 2'-Deoxycytidine 5'-monophosphate phosphohydrolase (MNXR3876_i), EC 3.1.3.-, 3.1.3.5
   H2O + dCMP(2-) ⇌ 2'-deoxycytidine + phosphate  (intracellular)
   Genes: surE [S58_35990] or S58_RS26270 [S58_53620]

48. dCDP nucleotidohydrolase (MNXR55753_i), EC 3.6.1.12, 3.6.1.15, 3.6.1.19, 3.6.1.6, 3.6.1.9
   H2O + dCDP ⇌ H(+) + dCMP(2-) + phosphate  (intracellular)
   Genes: cmk [S58_01040]

Genes: S58_RS17760, pyrH, cmk, carB, carA, S58_RS15880, S58_RS15875, S58_RS21280, S58_RS26430, S58_RS26850, S58_RS03505, pyrE, pnp, rpoZ, S58_RS22085, rpoC, rpoB, ndk, S58_RS03405, S58_RS17280, upp, surE, S58_RS26270, hydA, S58_RS06170, S58_RS04015, trxB, S58_RS12760, S58_RS29150, dnaN, holA, dnaQ, S58_RS04115, dnaE, S58_RS18945, S58_RS20360, S58_RS33605, polA, dut, rdgB, tmk, S58_RS23975, S58_RS09950, pyrF, mazG